Gut microbiome atlas model msp_1336: Nicotinate and nicotinamide metabolism
Organism: Anaerococcus obesiensis == vaginalis (metagenomic species pangenome msp_1336)
16 reactions.
The model file names no subsystems; reactions are grouped by the subsystem or pathway that their identifiers have in BiGG, VMH, KEGG or MetaCyc, so a group may be only a fragment of its pathway.

1. ATP:NAD+ 2'-phosphotransferase (rxn00077), EC 2.7.1.23
   ATP + NAD -> NADP + ADP  (cytosol)

2. ATP:nicotinamide-nucleotide adenylyltransferase (rxn00105), EC 2.7.7.1, 2.7.7.18
   ATP + Nicotinamide ribonucleotide <-> NAD + PPi  (cytosol)

3. L-aspartate oxidase (rxn00338), EC 1.4.3.16
   O2 + L-Aspartate -> H2O2 + H+ + Iminoaspartate  (cytosol)

4. nicotinate:NADP+ 6-oxidoreductase (hydroxylating) (rxn01261), EC 1.17.1.5
   NADPH + H+ + 6-Hydroxynicotinate -> H2O + NADP + Niacin  (cytosol)

5. Nicotinate D-ribonucleotide:pyrophosphate phosphoribosyltransferase (rxn01265), EC 2.4.2.11
   PPi + Nicotinate ribonucleotide <-> H+ + PRPP + Niacin  (cytosol)

6. Nicotinate-nucleotide:pyrophosphate phosphoribosyltransferase (rxn02402), EC 2.4.2.19
   CO2 + PPi + Nicotinate ribonucleotide <-> 2 H+ + PRPP + Quinolinate  (cytosol)

7. Nicotinate D-ribonucleoside:orthophosphate ribosyltransferase (rxn01647), EC 2.4.2.1
   Phosphate + Nicotinate D-ribonucleoside <-> Niacin + Ribose 1-phosphate  (cytosol)

8. N-Ribosylnicotinamide:orthophosphate ribosyltransferase (rxn01646), EC 2.4.2.1
   Phosphate + N-Ribosylnicotinamide <-> Nicotinamide + Ribose 1-phosphate  (cytosol)

9. Nicotinamide amidohydrolase (rxn00938), EC 3.5.1.19
   H2O + Nicotinamide -> NH3 + Niacin  (cytosol)

10. Nicotinamide-D-ribonucleotide amidohydrolase (rxn01669), EC 3.5.1.42
   H2O + Nicotinamide ribonucleotide -> NH3 + Nicotinate ribonucleotide  (cytosol)

11. ATP:nicotinamide-nucleotide adenylyltransferase (rxn02155), EC 2.7.7.1, 2.7.7.18
   ATP + Nicotinate ribonucleotide <-> PPi + Deamido-NAD  (cytosol)

12. Deamino-NAD+:ammonia ligase (AMP-forming) (rxn00138), EC 6.3.1.5
   ATP + NH3 + Deamido-NAD -> NAD + PPi + AMP  (cytosol)

13. Deamido-NAD+:L-glutamine amido-ligase (AMP-forming) (rxn00190), EC 6.3.5.1
   H2O + ATP + L-Glutamine + Deamido-NAD -> NAD + PPi + AMP + L-Glutamate  (cytosol)

14. Nicotinate D-ribonucleotide phosphohydrolase (rxn02400), EC 3.1.3.5
   H2O + Nicotinate ribonucleotide -> Phosphate + H+ + Nicotinate D-ribonucleoside  (cytosol)

15. Nicotinamide ribonucleotide phosphohydrolase (rxn01670), EC 3.1.3.5
   H2O + Nicotinamide ribonucleotide -> Phosphate + H+ + N-Ribosylnicotinamide  (cytosol)

16. N-Ribosylnicotinamide ribohydrolase (rxn00942), EC 3.2.2.1
   H2O + N-Ribosylnicotinamide -> H+ + D-Ribose + Nicotinamide  (cytosol)